AGORA2 Klebsiella pneumoniae subsp pneumoniae ST258 K28BO: Aminobenzoate degradation
Organism: Klebsiella pneumoniae subsp pneumoniae ST258 K28BO
8 reactions and 16 genes.
Reactions are grouped by the subsystem they have in other AGORA2 strains.

reaction | equation | compartment | EC | gene rule | PMID
4 hydroxybenzoate carboxy lyase phenol forming | 4-hydroxybenzoate + H+ <=> CO2 + Phenol | cytoplasm | - | BN427_RS13485 | -
Aryl dialkyl phosphate hydrolase | Aryl dialkyl phosphate + H2O <=> Dialkyl phosphate + H+ + Phenol | cytoplasm | - | WP_002923203.1 or BN427_RS03405 | -
4-Nitrophenyl phosphate phosphohydrolase | 4-nitrophenyl phosphate(2-) + H2O => H+ + phosphate + 4-Hydroxynitrobenzene, p-Nitrophenol | cytoplasm | 3.1.3.1, 3.1.3.2, 3.1.3.41 | WP_004232385.1 or BN427_RS17995 or WP_002904854.1 or WP_002904861.1 or WP_002902516.1 or WP_002895889.1 or WP_004151530.1 | -
ATP:anthranilate N-adenylyltransferase | anthranilate + ATP <=> N-Adenylylanthranilate + Diphosphate | cytoplasm | - | BN427_RS01765 | -
4-aminobenzoate,NADPH:oxygen oxidoreductase (1-hydroxylating, decarboxylating) | 4-Aminobenzoate + 2 H+ + NADPH + O2 => 4-Aminophenol + CO2 + H2O + NADP+ | cytoplasm | - | WP_002887467.1 or BN427_RS08865 | -
4-aminobenzoate,NADH:oxygen oxidoreductase (1-hydroxylating, decarboxylating) | 4-Aminobenzoate + 2 H+ + NADH + O2 => 4-Aminophenol + CO2 + H2O + NAD+ | cytoplasm | - | BN427_RS08865 or WP_002887467.1 | -
Acylamide aminohydrolase | Benzamide + H2O => benzoate + Ammonium | cytoplasm | 3.5.1.4 | BN427_RS06340 or BN427_RS17545 | -
Digallate acylhydrolase | Digallate + H2O <=> 2 Gallate + H+ | cytoplasm | - | WP_004151556.1 | -